One subsystem of SRR9221974.asm1 (Gibbons-Lab/2021_microbiome_course_data), a genome-scale metabolic model of an organism or community that the file does not name: 4 reactions and 4 genes.
The model file names no subsystems; reactions are grouped by the subsystem or pathway that their identifiers have in BiGG, VMH, KEGG or MetaCyc, so a group may be only a fragment of its pathway.

reaction | equation | compartment | EC | gene rule | PMID
Malic enzyme (NAD) | L-Malate + NAD+ -> CO2 + NADH + Pyruvate | cytosol | 1.1.1.38, 1.1.1.39 | k79_45_46 | -
Malic enzyme (NADP) | L-Malate + NADP+ -> CO2 + NADPH + Pyruvate | cytosol | 1.1.1.40 | k79_45_46 | -
Inorganic diphosphatase | H2O + Diphosphate -> H+ + 2 Phosphate | cytosol | 3.6.1.1 | k79_116_48 or k79_128_43 or k79_65_41 | -
Inorganic triphosphatase | H2O + Inorganic triphosphate -> H+ + Phosphate + Diphosphate | cytosol | 3.6.1.25 | k79_116_48 or k79_128_43 | -

Genes: k79_45_46, k79_116_48, k79_128_43, k79_65_41

Subsystem: Anaplerotic Reactions